One subsystem of 699035.5 (emmamglass/PATHGENN), a genome-scale metabolic model of Clostridioides difficile M120: 8 reactions and 14 genes.
The model file names no subsystems; reactions are grouped by the subsystem or pathway that their identifiers have in BiGG, VMH, KEGG or MetaCyc, so a group may be only a fragment of its pathway.
Identifiers like sals:SLNWT_5536 are KEGG genes, often of other species, which seem to stand in for this genome's matching genes.

- Triglyceride + CoA ⇌ Acyl-CoA + 1,2-Diacyl-sn-glycerol in the cytosol. Acyl-Coa:1,2-Diacyl-Sn-Glycerol O-Acyltransferase (EC 2.3.1.20), encoded by sals:SLNWT_5536.
- 1,2-Diacyl-sn-glycerol + ATP ⇌ 1,2-diacyl-sn-glycerol 3-phosphate + ADP + H+ in the cytosol. ATP:1,2-diacylglycerol 3-phosphotransferase (EC 2.7.1.107), encoded by pdc:CDIF630_02283 or apr:Apre_0330 or cdf:CD630_24390.
- UDP-glucose + 1,2-Diacyl-sn-glycerol ⇌ Glcbeta1->3acyl2Gro + UDP in the cytosol. UDPglucose:1,2-diacylglycerol 3-D-glucosyltransferase (EC 2.4.1.157, 2.4.1.336), encoded by mpz:Marpi_0366 or tnr:Thena_0183 or tur:AT726_09390 or cdf:CD630_00190 or cdc:CD196_1208.
- UDP-glucose + Glcbeta1->3acyl2Gro ⇌ Diglucosyl-diacylglycerol + UDP in the cytosol. Diglucosyl diacylglycerol synthase (EC 2.4.1.-, 2.4.1.315), encoded by tur:AT726_09390 or cdf:CD630_00190 or cdc:CD196_1208.
- H2O + NAD + D-Glyceraldehyde → NADH + 2 H+ + Glycerate in the cytosol. D-Glyceraldehyde:Nad+ Oxidoreductase (EC 1.2.1.3), encoded by cdc:CD196_2070.
- Glyceride + H2O ⇌ Carboxylic acid + H+ + Glycerol in the cytosol. Monoacylglycerol Acylhydrolase (EC 3.1.1.23, 3.1.1.79), encoded by pob:LPB03_09055.
- ATP + Glycerol ⇌ ADP + H+ + Glycerol-3-phosphate in the cytosol. ATP:glycerol 3-phosphotransferase (EC 2.7.1.30), encoded by cdc:CD196_1250 or cdf:CD630_07410.
- Glycerol-3-phosphate + H2O → Glycerol + Phosphate in the cytosol. Sn-Glycerol-3-Phosphate Phosphohydrolase (EC 3.1.3.21), encoded by vig:BKP57_15180.

Genes: pdc:CDIF630_02283, apr:Apre_0330, cdf:CD630_24390, cdc:CD196_1250, cdf:CD630_07410, mpz:Marpi_0366, tnr:Thena_0183, tur:AT726_09390, cdf:CD630_00190, cdc:CD196_1208, vig:BKP57_15180, sals:SLNWT_5536, cdc:CD196_2070, pob:LPB03_09055

Subsystem: Glycerolipid metabolism